SRR9275126.asm1 (Gibbons-Lab/2021_microbiome_course_data): Transport
Organism: an organism or community that the file does not name
137 reactions and 96 genes.
The model file names no subsystems; reactions are grouped by the subsystem or pathway that their identifiers have in BiGG, VMH, KEGG or MetaCyc, so a group may be only a fragment of its pathway.

reaction | equation | compartment | EC | gene rule | PMID
2 Phosphoglycolate transport inout via proton symport | 2-Phosphoglycolate [extracellular space] + H+ [extracellular space] <=> 2-Phosphoglycolate [cytosol] + H+ [cytosol] | several | - | - | -
3  AMP transport inout via proton symport | 3 AMP [extracellular space] + H+ [extracellular space] => 3 AMP [cytosol] + H+ [cytosol] | several | - | - | -
3  CMP transport in via proton symport | 3 CMP [extracellular space] + H+ [extracellular space] => 3 CMP [cytosol] + H+ [cytosol] | several | - | - | -
3 methylbutanoic acid transport H symport | 3 methylbutanoic acid [cytosol] + H+ [cytosol] <=> 3 methylbutanoic acid [extracellular space] + H+ [extracellular space] | several | - | - | -
3  UMP transport in via proton symport | 3 UMP [extracellular space] + H+ [extracellular space] => 3 UMP [cytosol] + H+ [cytosol] | several | - | - | -
Trans-4-Hydroxy-L-proline transport (transport mechanism unknown - evidence from biolog data) | Trans 4 Hydroxy L proline [extracellular space] <=> Trans 4 Hydroxy L proline [cytosol] | several | - | - | -
5 Methylthio D ribose transport inout via proton symport | 5-Methylthio-D-ribose [extracellular space] + H+ [extracellular space] => 5-Methylthio-D-ribose [cytosol] + H+ [cytosol] | several | - | - | -
L-alanine transport via ABC system | L-Alanine [extracellular space] + ATP [cytosol] + H2O [cytosol] => ADP [cytosol] + L-Alanine [cytosol] + H+ [cytosol] + Phosphate [cytosol] | several | - | k141_102_14 or k141_111_62 or k141_40_38 or k141_81_56 | -
L-arabinose transport via proton symport | L-Arabinose [extracellular space] + H+ [extracellular space] => L-Arabinose [cytosol] + H+ [cytosol] | several | - | k141_122_59 | -
L asparagine reversible transport via proton symport | L-Asparagine [extracellular space] + H+ [extracellular space] => L-Asparagine [cytosol] + H+ [cytosol] | several | - | k141_132_14 | -
Arsenite transport via diffusion (extracellular to cytoplasm) | Arsenite [cytosol] <=> Arsenite [extracellular space] | several | - | - | -
L-aspartate transport via ABC system | L-Aspartate [extracellular space] + ATP [cytosol] + H2O [cytosol] => ADP [cytosol] + L-Aspartate [cytosol] + H+ [cytosol] + Phosphate [cytosol] | several | 3.6.3.21 | k141_102_14 or k141_111_62 or k141_40_38 or k141_73_44 or k141_81_54 | -
L aspartate reversible transport via proton symport | L-Aspartate [extracellular space] + H+ [extracellular space] => L-Aspartate [cytosol] + H+ [cytosol] | several | - | k141_132_14 | -
Biotin ABC transporter | ATP [cytosol] + Biotin [extracellular space] + H2O [cytosol] => ADP [cytosol] + Biotin [cytosol] + H+ [cytosol] + Phosphate [cytosol] | several | - | k141_114_180 | -
Calcium efflux  via ABC system | ATP [cytosol] + Calcium [cytosol] + H2O [cytosol] => ADP [cytosol] + Calcium [extracellular space] + H+ [cytosol] + Phosphate [cytosol] | several | 3.6.3.8 | k141_73_88 | -
Cytochrome c peroxidase | 2 Ferrocytochrome c C42H53FeN8O6S2 [cytosol] + Hydrogen peroxide [periplasm] => 2 Ferricytochrome c C42H52FeN8O6S2 [cytosol] + 2 H2O [periplasm] | several | - | k141_26_26 | -
Cadmium transport out via ABC system | ATP [cytosol] + Cadmium [cytosol] + H2O [cytosol] => ADP [cytosol] + Cadmium [extracellular space] + H+ [cytosol] + Phosphate [cytosol] | several | 3.6.3.3, 3.6.3.46 | k141_73_58 | -
Choline transport via ABC system | ATP [cytosol] + Choline [extracellular space] + H2O [cytosol] => ADP [cytosol] + Choline [cytosol] + H+ [cytosol] + Phosphate [cytosol] | several | - | k141_95_79 or (k141_80_20 and k141_95_79) | -
Choline sulfate transport in via ABC system | ATP [cytosol] + Choline sulfate [extracellular space] + H2O [cytosol] => ADP [cytosol] + Choline sulfate [cytosol] + H+ [cytosol] + Phosphate [cytosol] | several | - | k141_95_79 | -
MNXR1163 | ATP [cytosol] + Chsterol c [extracellular space] + H2O [cytosol] => ADP [cytosol] + Chsterol c [cytosol] + H+ [cytosol] + Phosphate [cytosol] | several | - | k141_81_55 | -
COAt | CoA [extracellular space] <=> CoA [cytosol] | several | - | - | -
L-carnitine transport via ABC system | ATP [cytosol] + L-Carnitine [extracellular space] + H2O [cytosol] => ADP [cytosol] + L-Carnitine [cytosol] + H+ [cytosol] + Phosphate [cytosol] | several | - | k141_95_79 | -
Chromate transport out via proton antiport | Chromate [cytosol] + H+ [extracellular space] => Chromate [extracellular space] + H+ [cytosol] | several | - | k141_37_22 | -
L-cysteine transport via ABC system | ATP [cytosol] + L-Cysteine [extracellular space] + H2O [cytosol] => ADP [cytosol] + L-Cysteine [cytosol] + H+ [cytosol] + Phosphate [cytosol] | several | 3.6.3.21 | k141_102_14 or k141_111_62 or k141_40_38 | -
Major Facilitator(MFS) TCDB:2.A.1.14.6 | Chloride [extracellular space] <=> Chloride [cytosol] | several | - | k141_90_40 | -
D-alanine transport via proton symport | D-Alanine [extracellular space] + H+ [extracellular space] => D-Alanine [cytosol] + H+ [cytosol] | several | - | k141_126_35 | -
Dodecanoate transport via proton symport | Dodecanoate (n-C12:0) [periplasm] + H+ [periplasm] => Dodecanoate (n-C12:0) [cytosol] + H+ [cytosol] | several | - | - | -
5-Deoxy-D-ribose transport by diffusion | 5'-deoxyribose [cytosol] => 5'-deoxyribose [extracellular space] | several | - | - | -
D-serine transport via proton symport | H+ [extracellular space] + D-Serine [extracellular space] => H+ [cytosol] + D-Serine [cytosol] | several | - | k141_126_35 | -
1-deoxy-d-xyluose transport | 1-deoxy-D-xylulose [extracellular space] <=> 1-deoxy-D-xylulose [periplasm] | several | - | - | -
Iron (II) transport via ABC system | ATP [cytosol] + Fe2+ [extracellular space] + H2O [cytosol] => ADP [cytosol] + Fe2+ [cytosol] + H+ [cytosol] + Phosphate [cytosol] | several | - | k141_26_15 or k141_63_16 or k141_92_38 or (k141_28_158 and k141_92_38) | -
Iron (III) transport via ABC system | ATP [cytosol] + Iron (Fe3+) [extracellular space] + H2O [cytosol] => ADP [cytosol] + Iron (Fe3+) [cytosol] + H+ [cytosol] + Phosphate [cytosol] | several | 3.6.3.30 | k141_111_460 or k141_114_165 or k141_28_157 or k141_92_38 or k141_92_39 or (k141_111_460 and k141_92_39) or (k141_73_30 and k141_92_39) or (k141_92_38 and k141_92_39) | -
Iron  III  dicitrate transport via ABC system | ATP [cytosol] + 2 Citrate [extracellular space] + Iron (Fe3+) [extracellular space] + H2O [cytosol] => ADP [cytosol] + 2 Citrate [cytosol] + Iron (Fe3+) [cytosol] + H+ [cytosol] + Phosphate [cytosol] | several | - | k141_114_100 or k141_18_108 or (k141_111_460 and k141_28_158) or (k141_111_460 and k141_92_39) or (k141_28_158 and k141_92_38) or (k141_92_38 and k141_92_39) | -
D-fructose transport in via proton symport (periplasm) | D-Fructose [periplasm] + H+ [periplasm] => D-Fructose [cytosol] + H+ [cytosol] | several | - | k141_99_85 | -
D-galactonate transport via proton symport, reversible | D-Galactonate [extracellular space] + H+ [extracellular space] => D-Galactonate [cytosol] + H+ [cytosol] | several | - | k141_29_85 | -
Galactarate transport in via proton symport | D Galactarate [extracellular space] + H+ [extracellular space] => D Galactarate [cytosol] + H+ [cytosol] | several | - | - | -
Galactitol transport via PEP:Pyr PTS | Galactitol [extracellular space] + Phosphoenolpyruvate [cytosol] => Galactitol 1-phosphate [cytosol] + Pyruvate [cytosol] | several | - | k141_28_112 | -
D-galacturonate transport via proton symport, reversible | D-Galacturonate [extracellular space] + H+ [extracellular space] => D-Galacturonate [cytosol] + H+ [cytosol] | several | - | k141_28_109 | -
D galactose transport in via proton symport | D-Galactose [extracellular space] + H+ [extracellular space] => D-Galactose [cytosol] + H+ [cytosol] | several | - | k141_111_84 or k141_111_94 or k141_122_59 | -
D gluconate transport via proton symport | D Gluconate [extracellular space] + H+ [extracellular space] => D Gluconate [cytosol] + H+ [cytosol] | several | - | - | -
D-glucuronate transport via proton symport, reversible | D-Glucuronate [extracellular space] + H+ [extracellular space] => D-Glucuronate [cytosol] + H+ [cytosol] | several | - | k141_28_109 | -
L-glutamine transport via ABC system | ATP [cytosol] + L-Glutamine [extracellular space] + H2O [cytosol] => ADP [cytosol] + L-Glutamine [cytosol] + H+ [cytosol] + Phosphate [cytosol] | several | 3.6.3.21 | k141_102_14 or k141_111_62 or k141_18_58 or k141_40_38 or k141_73_44 | -
Glucan transport via ATP transporter | ATP [cytosol] + Beta-1,3/1,4-glucan (Barley, n=6, Glc beta1->3,4 Glc) [extracellular space] + H2O [cytosol] => ADP [cytosol] + Beta-1,3/1,4-glucan (Barley, n=6, Glc beta1->3,4 Glc) [cytosol] + H+ [cytosol] + Phosphate [cytosol] | several | - | - | -
Glucan transport via ATP transporter | ATP [cytosol] + Beta-1,3/1,4-glucan (Barley, n=4, Glc beta1->3,4 Glc) [extracellular space] + H2O [cytosol] => ADP [cytosol] + Beta-1,3/1,4-glucan (Barley, n=4, Glc beta1->3,4 Glc) [cytosol] + H+ [cytosol] + Phosphate [cytosol] | several | - | - | -
L-glutamate transport via ABC system | ATP [cytosol] + L-Glutamate [extracellular space] + H2O [cytosol] => ADP [cytosol] + L-Glutamate [cytosol] + H+ [cytosol] + Phosphate [cytosol] | several | 3.6.3.21 | k141_102_14 or k141_111_62 or k141_40_20 or k141_40_38 or k141_73_44 or k141_81_54 | -
Na+/glutamate symport | L-Glutamate [extracellular space] + Sodium [extracellular space] => L-Glutamate [cytosol] + Sodium [cytosol] | several | - | k141_118_15 | -
Glycine betaine transport via ABC system | ATP [cytosol] + Glycine betaine [extracellular space] + H2O [cytosol] => ADP [cytosol] + Glycine betaine [cytosol] + H+ [cytosol] + Phosphate [cytosol] | several | - | k141_95_79 or (k141_80_20 and k141_95_79) or (k141_95_79 and k141_95_80) or (k141_95_79 and k141_95_80 and k141_95_81) | -
Glycerol-3-phosphate : phosphate antiporter | Glycerol 3-phosphate [extracellular space] + Phosphate [cytosol] => Glycerol 3-phosphate [cytosol] + Phosphate [extracellular space] | several | - | k141_29_85 | -
Glycine transport via ABC system | ATP [cytosol] + Glycine [periplasm] + H2O [cytosol] => ADP [cytosol] + Glycine [cytosol] + H+ [cytosol] + Phosphate [cytosol] | several | - | k141_118_55 or k141_73_44 | -
Glutathione transport | ATP [cytosol] + Reduced glutathione [extracellular space] + H2O [cytosol] => ADP [cytosol] + Reduced glutathione [cytosol] + H+ [cytosol] + Phosphate [cytosol] | several | - | k141_111_62 or k141_73_44 | -
H2s transport (diffusion) | Hydrogen sulfide [cytosol] <=> Hydrogen sulfide [extracellular space] | several | - | none (spontaneous) | -
Bicarbonate transport via ABC | ATP [cytosol] + H2O [cytosol] + Bicarbonate [extracellular space] => ADP [cytosol] + H+ [cytosol] + Bicarbonate [cytosol] + Phosphate [cytosol] | several | - | k141_18_44 | -
Heme transport via ABC system | ATP [cytosol] + H2O [cytosol] + Protoheme [extracellular space] => ADP [cytosol] + H+ [cytosol] + Protoheme [cytosol] + Phosphate [cytosol] | several | 3.6.3.41 | k141_28_158 | -
THIA Transport | 3-[(3aS,4S,5R,7aS)-5-hydroxy-7a-methyl-1-oxo-octahydro-1H-indene-4-carboxylate [extracellular space] <=> 3-[(3aS,4S,5R,7aS)-5-hydroxy-7a-methyl-1-oxo-octahydro-1H-indene-4-carboxylate [cytosol] | several | - | - | -
L-histidine transport via ABC system | ATP [cytosol] + H2O [cytosol] + L-Histidine [extracellular space] => ADP [cytosol] + H+ [cytosol] + L-Histidine [cytosol] + Phosphate [cytosol] | several | 3.6.3.21 | k141_102_14 or k141_111_62 or k141_40_38 or k141_81_54 | -
Hydroxymethl pyrimidine phosphate ABC transport | 4-Amino-5-hydroxymethyl-2-methylpyrimidine [extracellular space] + ATP [cytosol] + H2O [cytosol] => 4-Amino-5-hydroxymethyl-2-methylpyrimidine [cytosol] + ADP [cytosol] + H+ [cytosol] + Phosphate [cytosol] | several | - | k141_83_7 | -
Na+/succinate symporter | Sodium [extracellular space] + Succinate [extracellular space] => Sodium [cytosol] + Succinate [cytosol] | several | - | k141_114_65 | -
Ydroxyphenylacetate transport in via proton symporter | 4-Hydroxyphenylacetate [extracellular space] + H+ [extracellular space] => 4-Hydroxyphenylacetate [cytosol] + H+ [cytosol] | several | - | - | -
L-isoleucine transport via ABC system | ATP [cytosol] + H2O [cytosol] + L-Isoleucine [extracellular space] => ADP [cytosol] + H+ [cytosol] + L-Isoleucine [cytosol] + Phosphate [cytosol] | several | - | k141_102_14 or k141_111_62 or k141_40_38 or k141_81_56 | -
Inositol transport in via ABC transport | ATP [cytosol] + H2O [cytosol] + Myo-Inositol [extracellular space] => ADP [cytosol] + H+ [cytosol] + Myo-Inositol [cytosol] + Phosphate [cytosol] | several | - | k141_40_88 | -
Inositol transport in via proton symport | H+ [extracellular space] + Myo-Inositol [extracellular space] => H+ [cytosol] + Myo-Inositol [cytosol] | several | - | k141_111_94 or k141_122_59 or k141_17_1 | -
Cysteate transport via ABC system | L-Cysteate [extracellular space] + ATP [cytosol] + H2O [cytosol] => L-Cysteate [cytosol] + ADP [cytosol] + H+ [cytosol] + Phosphate [cytosol] | several | - | k141_55_200 | -
L-leucine transport via ABC system | ATP [cytosol] + H2O [cytosol] + L-Leucine [extracellular space] => ADP [cytosol] + H+ [cytosol] + L-Leucine [cytosol] + Phosphate [cytosol] | several | - | k141_102_14 or k141_111_62 or k141_40_38 or k141_81_56 | -
Lipoate transport via proton symport | H+ [extracellular space] + Lipoate [extracellular space] => H+ [cytosol] + Lipoate [cytosol] | several | - | k141_102_28 | -
Laminoribiose transport via ABC-transporter | ATP [cytosol] + H2O [cytosol] + Laminaribiose [extracellular space] => ADP [cytosol] + H+ [cytosol] + Laminaribiose [cytosol] + Phosphate [cytosol] | several | - | - | -
D-Malate transport (transport mechanism unknown - evidence from biolog data) | D-Malate [extracellular space] <=> D-Malate [cytosol] | several | - | - | -
L malate reversible transport via proton symport | H+ [extracellular space] + L-Malate [extracellular space] => H+ [cytosol] + L-Malate [cytosol] | several | - | k141_132_14 | -
Namalate symporter | L-Malate [extracellular space] + Sodium [extracellular space] => L-Malate [cytosol] + Sodium [cytosol] | several | - | k141_114_65 | -
Mannotetraose transport via ABC transporter | ATP [cytosol] + H2O [cytosol] + Mannotetraose [extracellular space] => ADP [cytosol] + H+ [cytosol] + Mannotetraose [cytosol] + Phosphate [cytosol] | several | - | - | -
L methionine R oxide transport via ABC system | ATP [cytosol] + H2O [cytosol] + L methionine R oxide [extracellular space] => ADP [cytosol] + H+ [cytosol] + L methionine R oxide [cytosol] + Phosphate [cytosol] | several | - | k141_111_299 or k141_95_79 | -
L methionine S oxide transport via ABC system | ATP [cytosol] + H2O [cytosol] + L Methionine S oxide [extracellular space] => ADP [cytosol] + H+ [cytosol] + L Methionine S oxide [cytosol] + Phosphate [cytosol] | several | - | k141_111_299 or k141_95_79 | -
L-methionine transport via ABC system | ATP [cytosol] + H2O [cytosol] + L-Methionine [extracellular space] => ADP [cytosol] + H+ [cytosol] + L-Methionine [cytosol] + Phosphate [cytosol] | several | - | k141_102_14 or k141_111_299 or k141_111_62 or k141_40_38 or k141_78_8 or k141_80_20 or k141_95_79 | -
Na+/fumarate symporter | Fumarate [extracellular space] + Sodium [extracellular space] => Fumarate [cytosol] + Sodium [cytosol] | several | - | k141_114_65 | -
Methanesulfonate transport via ABC system | ATP [cytosol] + H2O [cytosol] + Methanesulfonate [extracellular space] => ADP [cytosol] + H+ [cytosol] + Methanesulfonate [cytosol] + Phosphate [cytosol] | several | - | k141_55_200 | -
NADH: quinone oxidoreductas, NQR-type | 4 H+ [cytosol] + Sodium [cytosol] + NADH [cytosol] + Ubiquinone-8 [cytosol] => 3 H+ [periplasm] + Sodium [periplasm] + NAD+ [cytosol] + Ubiquinol-8 [cytosol] | several | - | k141_55_165 and k141_55_166 and k141_55_168 and k141_55_170 | -
Potassium/sodium symport system (periplasm) | Potassium [periplasm] + Sodium [periplasm] => Potassium [cytosol] + Sodium [cytosol] | several | - | k141_31_109 | -
Potassium transport via uniport (facilitated diffusion) | Potassium [extracellular space] <=> Potassium [cytosol] | several | - | k141_126_25 | -
NAKtr | Potassium [cytosol] + Sodium [extracellular space] => Potassium [extracellular space] + Sodium [cytosol] | several | - | k141_31_32 | -
Potassium ABC transporter | ATP [cytosol] + H2O [cytosol] + Potassium [extracellular space] => ADP [cytosol] + H+ [cytosol] + Potassium [cytosol] + Phosphate [cytosol] | several | 3.6.3.10, 3.6.3.12 | k141_17_21 or k141_39_1 or k141_39_2 or (k141_39_1 and k141_39_2) or (k141_39_1 and k141_39_2 and k141_39_3) | -
Sodium proton antiporter (H:NA is 2) | 2 H+ [extracellular space] + Sodium [cytosol] => 2 H+ [cytosol] + Sodium [extracellular space] | several | - | k141_24_24 or k141_28_63 or (k141_24_24 and k141_29_134) | -
Ammonia ireversible transport (periplasm) | H+ [periplasm] + Ammonium [periplasm] => H+ [cytosol] + Ammonium [cytosol] | several | - | k141_114_57 | -
PIMEtr | Pimelate [extracellular space] => Pimelate [cytosol] | several | - | - | -
Phosphate transport via ABC system | ATP [cytosol] + H2O [cytosol] + Phosphate [extracellular space] => ADP [cytosol] + H+ [cytosol] + 2 Phosphate [cytosol] | several | 3.6.3.27 | k141_31_78 or k141_70_29 or k141_70_30 or k141_70_31 or k141_70_32 or (k141_70_30 and k141_70_32) or (k141_70_31 and k141_70_32) or (k141_70_29 and k141_70_30 and k141_70_32) or (k141_70_29 and k141_70_31 and k141_70_32) or (k141_70_30 and k141_70_31 and k141_70_32) or (k141_70_29 and k141_70_30 and k141_70_31 and k141_70_32) | -
Phosphate transport in/out via three Na+ symporter | 3 Sodium [extracellular space] + Phosphate [extracellular space] => 3 Sodium [cytosol] + Phosphate [cytosol] | several | - | k141_73_75 | -
Inorganic diphosphatase (sodium translocation) | H2O [cytosol] + Sodium [cytosol] + Diphosphate [cytosol] => H+ [cytosol] + Sodium [extracellular space] + 2 Phosphate [cytosol] | several | - | k141_111_294 | -
Diphosphate transport in via ABC system | ATP [cytosol] + H2O [cytosol] + Diphosphate [extracellular space] => ADP [cytosol] + H+ [cytosol] + Phosphate [cytosol] + Diphosphate [cytosol] | several | - | k141_70_29 and k141_70_30 and k141_70_32 | -
Diphosphate transporter, | H+ [extracellular space] + Diphosphate [extracellular space] => H+ [cytosol] + Diphosphate [cytosol] | several | - | k141_31_78 | -
L-proline transport via ABC system | ATP [cytosol] + H2O [cytosol] + L-Proline [extracellular space] => ADP [cytosol] + H+ [cytosol] + Phosphate [cytosol] + L-Proline [cytosol] | several | - | k141_102_14 or k141_111_62 or k141_40_38 or k141_49_9 or (k141_95_79 and k141_95_80) or (k141_95_79 and k141_95_80 and k141_95_81) | -
Putrescine transport via ABC system | ATP [cytosol] + H2O [cytosol] + Putrescine [extracellular space] => ADP [cytosol] + H+ [cytosol] + Phosphate [cytosol] + Putrescine [cytosol] | several | 3.6.3.31 | k141_114_165 or k141_49_9 or (k141_114_163 and k141_114_165) or (k141_114_164 and k141_114_165) or (k141_114_162 and k141_114_163 and k141_114_165) or (k141_114_162 and k141_114_163 and k141_114_164 and k141_114_165) | -
Agmatine/putrescine antiporter (periplasm) | Agmatine [periplasm] + Putrescine [cytosol] <=> Agmatine [cytosol] + Putrescine [periplasm] | several | - | - | -
Raffinose transport in via proton symport | H+ [extracellular space] + Raffinose [extracellular space] => H+ [cytosol] + Raffinose [cytosol] | several | - | - | -
Riboflavin transport in via proton symport | H+ [extracellular space] + Riboflavin C17H20N4O6 [extracellular space] => H+ [cytosol] + Riboflavin C17H20N4O6 [cytosol] | several | - | k141_114_180 | -
SALCt | Salicylate [extracellular space] <=> Salicylate [cytosol] | several | - | - | -
L-serine transport via ABC system (periplasm) | ATP [cytosol] + H2O [cytosol] + L-Serine [periplasm] => ADP [cytosol] + H+ [cytosol] + Phosphate [cytosol] + L-Serine [cytosol] | several | - | k141_118_55 | -
Siderophore Mediated Iron Acquisition: Staphyloferrin A transport via ABC | ATP [cytosol] + H2O [cytosol] + Iron bound extracellular staphyloferrin B [extracellular space] => ADP [cytosol] + Fe2+ [cytosol] + H+ [cytosol] + Phosphate [cytosol] + Staphyloferrin B [cytosol] | several | - | k141_92_38 | -
STFRNBt | Staphyloferrin B [cytosol] => Staphyloferrin B [extracellular space] | several | - | - | -
Siderophore Mediated Iron Acquisition: Staphyloferrin B transport via ABC | ATP [cytosol] + H2O [cytosol] + Iron bound extracellular staphyloferrin A [extracellular space] => ADP [cytosol] + Fe2+ [cytosol] + H+ [cytosol] + Phosphate [cytosol] + Staphyloferrin A [cytosol] | several | - | k141_28_158 and k141_92_38 | -
Siderophore Mediated Iron Acquisition: Staphyloferrin A export | ATP [cytosol] + H2O [cytosol] + Staphyloferrin A [cytosol] => ADP [cytosol] + H+ [cytosol] + Phosphate [cytosol] + Staphyloferrin A [extracellular space] | several | - | k141_92_38 | -
Sulfate transport in via proton symport | H+ [extracellular space] + Sulfate [extracellular space] => H+ [cytosol] + Sulfate [cytosol] | several | - | k141_19_45 | -
Spermidine transport via ABC system | ATP [cytosol] + H2O [cytosol] + Spermidine [extracellular space] => ADP [cytosol] + H+ [cytosol] + Phosphate [cytosol] + Spermidine [cytosol] | several | 3.6.3.31 | k141_114_163 or k141_114_165 or (k141_114_163 and k141_114_165) or (k141_114_164 and k141_114_165) or (k141_114_162 and k141_114_163 and k141_114_165) or (k141_114_162 and k141_114_163 and k141_114_164 and k141_114_165) | -
Sulfate transport via ABC system | ATP [cytosol] + H2O [cytosol] + Sulfate [extracellular space] => ADP [cytosol] + H+ [cytosol] + Phosphate [cytosol] + Sulfate [cytosol] | several | 3.6.3.25 | k141_19_45 or k141_81_54 | -
Sulfur diffusion | Sulfur [extracellular space] <=> Sulfur [cytosol] | several | - | none (spontaneous) | -
D-tartrate transport (transport mechanism unknown - evidence from biolog data) | D-tartrate [extracellular space] <=> D-tartrate [cytosol] | several | - | - | -
Taurine transport via ABC system | ATP [cytosol] + H2O [cytosol] + Taurine [extracellular space] => ADP [cytosol] + H+ [cytosol] + Phosphate [cytosol] + Taurine [cytosol] | several | 3.6.3.36 | k141_27_38 or k141_55_200 | -
Thiamine transport via ABC system | ATP [cytosol] + H2O [cytosol] + Thiamin [extracellular space] => ADP [cytosol] + H+ [cytosol] + Phosphate [cytosol] + Thiamin [cytosol] | several | - | k141_83_7 | -
Urate permease | H+ [extracellular space] + Urate [extracellular space] => H+ [cytosol] + Urate [cytosol] | several | - | k141_126_38 or k141_66_72 | -
Uracil transport in via proton symport | H+ [extracellular space] + Uracil [extracellular space] => H+ [cytosol] + Uracil [cytosol] | several | - | k141_126_38 or k141_66_72 | -
L-valine transport via ABC system | ATP [cytosol] + H2O [cytosol] + L-Valine [extracellular space] => ADP [cytosol] + H+ [cytosol] + Phosphate [cytosol] + L-Valine [cytosol] | several | - | k141_102_14 or k141_111_62 or k141_40_38 or k141_81_56 | -
Xanthine transport in via proton symport | H+ [extracellular space] + Xanthine [extracellular space] => H+ [cytosol] + Xanthine [cytosol] | several | - | k141_126_38 or k141_66_72 | -
Xylotriose ABC transport | ATP [cytosol] + H2O [cytosol] + Xylotriose [extracellular space] => ADP [cytosol] + H+ [cytosol] + Phosphate [cytosol] + Xylotriose [cytosol] | several | - | k141_18_44 | -
Oligo-xylan ABC transport | ATP [cytosol] + H2O [cytosol] + Xylan (4 backbone units, 1 glcur side chain) [extracellular space] => ADP [cytosol] + H+ [cytosol] + Phosphate [cytosol] + Xylan (4 backbone units, 1 glcur side chain) [cytosol] | several | - | k141_18_44 | -
Xylobiose ABC transport | ATP [cytosol] + H2O [cytosol] + Xylobiose [extracellular space] => ADP [cytosol] + H+ [cytosol] + Phosphate [cytosol] + Xylobiose [cytosol] | several | - | k141_18_44 | -
D-xylose transport via ABC system | ATP [cytosol] + H2O [cytosol] + D-Xylose [extracellular space] => ADP [cytosol] + H+ [cytosol] + Phosphate [cytosol] + D-Xylose [cytosol] | several | - | k141_114_39 or k141_18_44 | -
D-xylose transport in via proton symport | H+ [extracellular space] + D-Xylose [extracellular space] => H+ [cytosol] + D-Xylose [cytosol] | several | - | k141_111_94 or k141_122_59 | -
Zinc transport via ABC system | ATP [cytosol] + H2O [cytosol] + Zinc [extracellular space] => ADP [cytosol] + H+ [cytosol] + Phosphate [cytosol] + Zinc [cytosol] | several | 3.6.3.5 | k141_111_460 or k141_111_73 or k141_122_137 or k141_73_58 or (k141_109_51 and k141_111_460) | -
Facilitated diffusion | Folate [extracellular space] => Folate [cytosol] | several | - | k141_114_180 | -
Acetoin transport via ABC system | R Acetoin [extracellular space] + ATP [cytosol] + H2O [cytosol] => R Acetoin [cytosol] + ADP [cytosol] + H+ [cytosol] + Phosphate [cytosol] | several | - | k141_78_8 or (k141_114_180 and k141_66_64) | -
Acetoin efflux  via ABC system | R Acetoin [cytosol] + ATP [cytosol] + H2O [cytosol] => R Acetoin [extracellular space] + ADP [cytosol] + H+ [cytosol] + Phosphate [cytosol] | several | - | k141_114_180 and k141_66_64 | -
Cobalt (Co+2) transport via diffusion (extracellular to cytoplasm) | Co2+ [cytosol] <=> Co2+ [extracellular space] | several | - | k141_111_290 or k141_31_131 | -
Cobalt transport via ABC system | ATP [cytosol] + Co2+ [extracellular space] + H2O [cytosol] => ADP [cytosol] + Co2+ [cytosol] + H+ [cytosol] + Phosphate [cytosol] | several | - | k141_102_14 or k141_122_137 or k141_131_15 or k141_55_200 or k141_92_104 | -
Copper transport via ABC system | ATP [cytosol] + Copper [extracellular space] + H2O [cytosol] => ADP [cytosol] + Copper [cytosol] + H+ [cytosol] + Phosphate [cytosol] | several | 3.6.3.4 | k141_55_147 | -
Copper export via ATPase | ATP [cytosol] + Copper [cytosol] + H2O [cytosol] => ADP [cytosol] + Copper [extracellular space] + H+ [cytosol] + Phosphate [cytosol] | several | 3.6.3.4 | k141_55_147 | -
LACLt2 | L-Lactate [extracellular space] <=> L-Lactate [cytosol] | several | - | k141_18_72 | -
Malate HNa lactate antiporter | 2 H+ [extracellular space] + L-Lactate [cytosol] + L-Malate [extracellular space] + Sodium [cytosol] => 2 H+ [cytosol] + L-Lactate [extracellular space] + L-Malate [cytosol] + Sodium [extracellular space] | several | - | k141_29_134 | -
D-methionine transport via ABC system | ATP [cytosol] + H2O [cytosol] + D-Methionine [extracellular space] => ADP [cytosol] + H+ [cytosol] + D-Methionine [cytosol] + Phosphate [cytosol] | several | - | k141_111_299 or k141_78_8 or k141_80_20 or k141_95_79 or (k141_111_62 and k141_95_80) | -
Methionine antiporter | H+ [extracellular space] + D-Methionine [cytosol] => H+ [cytosol] + D-Methionine [extracellular space] | several | - | k141_114_141 | -
Magnesium transport via ABC system | ATP [cytosol] + H2O [cytosol] + Magnesium [extracellular space] => ADP [cytosol] + H+ [cytosol] + Magnesium [cytosol] + Phosphate [cytosol] | several | 3.6.3.2 | k141_111_290 or k141_40_127 | -
Magnesium transport in/out via permease (no H+) | Magnesium [cytosol] <=> Magnesium [extracellular space] | several | - | k141_111_290 or k141_126_27 or k141_28_42 or k141_31_131 | -
Manganese transport via ABC system | ATP [cytosol] + H2O [cytosol] + Manganese [extracellular space] => ADP [cytosol] + H+ [cytosol] + Manganese [cytosol] + Phosphate [cytosol] | several | 3.6.3.35 | k141_111_460 or k141_83_7 or (k141_109_51 and k141_111_460) | -
Mn2t | 2 H+ [extracellular space] + Manganese [cytosol] => 2 H+ [cytosol] + Manganese [extracellular space] | several | - | k141_124_17 | -
Manganese transport in via proton symport | H+ [extracellular space] + Manganese [extracellular space] => H+ [cytosol] + Manganese [cytosol] | several | - | k141_124_17 | -
Molybdate transport via ABC system | ATP [cytosol] + H2O [cytosol] + Molybdate [extracellular space] => ADP [cytosol] + H+ [cytosol] + Molybdate [cytosol] + Phosphate [cytosol] | several | 3.6.3.29 | k141_63_16 | -
T06232b | ATP [cytosol] + H2O [cytosol] + Molybdate [cytosol] => ADP [cytosol] + H+ [cytosol] + Molybdate [extracellular space] + Phosphate [cytosol] | several | 3.6.3.29 | k141_63_16 | -
Nickel transport via ABC system | ATP [cytosol] + H2O [cytosol] + Nickel [extracellular space] => ADP [cytosol] + H+ [cytosol] + Nickel [cytosol] + Phosphate [cytosol] | several | 3.6.3.24 | k141_73_44 | -
Nickel transport in/out via permease(noH+) | Nickel [cytosol] <=> Nickel [extracellular space] | several | - | k141_31_131 | -
D-ribose transport via ABC system | ATP [cytosol] + H2O [cytosol] + D-Ribose [extracellular space] => ADP [cytosol] + H+ [cytosol] + Phosphate [cytosol] + D-Ribose [cytosol] | several | 3.6.3.17 | k141_111_299 or k141_114_39 | -
D ribose transport out via ABC system | ATP [cytosol] + H2O [cytosol] + D-Ribose [cytosol] => ADP [cytosol] + H+ [cytosol] + Phosphate [cytosol] + D-Ribose [extracellular space] | several | - | k141_111_299 | -

Genes: k141_78_8, k141_114_180, k141_66_64, k141_102_14, k141_111_62, k141_40_38, k141_81_56, k141_122_59, k141_132_14, k141_73_44, k141_81_54, k141_73_88, k141_26_26, k141_73_58, k141_95_79, k141_80_20, k141_81_55, k141_111_290, k141_31_131, k141_122_137, k141_131_15, k141_55_200, k141_92_104, k141_37_22, k141_90_40, k141_55_147, k141_126_35, k141_26_15, k141_63_16, k141_92_38, k141_28_158, k141_111_460, k141_114_165, k141_28_157, k141_92_39, k141_73_30, k141_114_100, k141_18_108, k141_99_85, k141_29_85, k141_28_112, k141_28_109, k141_111_84, k141_111_94, k141_18_58, k141_40_20, k141_118_15, k141_95_80, k141_95_81, k141_118_55, k141_18_44, k141_83_7, k141_114_65, k141_40_88, k141_17_1, k141_17_21, k141_39_1, k141_39_2, k141_39_3, k141_126_25, k141_18_72, k141_102_28, k141_29_134, k141_111_299, k141_114_141, k141_40_127, k141_126_27, k141_28_42, k141_109_51, k141_124_17, k141_55_165, k141_55_166, k141_55_168, k141_55_170, k141_31_109, k141_31_32, k141_24_24, k141_28_63, k141_114_57, k141_31_78, k141_70_29, k141_70_30, k141_70_31, k141_70_32, k141_73_75, k141_111_294, k141_49_9, k141_114_163, k141_114_164, k141_114_162, k141_114_39, k141_19_45, k141_27_38, k141_126_38, k141_66_72, k141_111_73